De Novo Triacylglycerol Biosynthesis TG(i-22:0/i-24:0/16:0) (SMP0042426, PW043330)

Organism: Homo sapiens
Category: Metabolite Pathway / Metabolic

Summary:
A triglyceride (TG, triacylglycerol, TAG, or triacylglyceride) is an ester derived from glycerol and three fatty acids. Triglycerides are the main constituents of body fat in humans and other animals, as well as vegetable fat. They are also present in the blood to enable the bidirectional transference of adipose fat and blood glucose from the liver, and are a major component of human skin oils. (Wikipedia) De novo biosynthesis of triglycerides is also known as the phosphatidic acid pathway, and it is mainly associated with the liver and adipose tissue. All membrane-localized enzymes are coloured dark green in the image. First, dihydroxyacetone phosphate (or glycerone phosphate) from glycolysis is used by the cytosolic enzyme glycerol-3-phosphate dehydrogenase [NAD(+)] to synthesize sn-glycerol 3-phosphate. Second, the mitochondrial outer membrane enzyme glycerol-3-phosphate acyltransferase esterifies an acyl-group to the sn-1 position of sn-glycerol 3-phosphate to form 1-acyl-sn-glycerol 3-phosphate (lysophosphatidic acid or LPA). The next three steps are localized to the endoplasmic reticulum membrane. The enzyme 1-acyl-sn-glycerol-3-phosphate acyltransferase converts LPA into phosphatidic acid (1,2-diacyl-sn-glycerol 3-phosphate) by esterifying an acyl-group to the sn-2 position of the glycerol backbone. Next, magnesium-dependent phosphatidate phosphatase catalyzes the conversion of phosphatidic acid into diacylglycerol. Last, the enzyme diacylglycerol O-acyltransferase synthesizes triacylglycerol from diacylglycerol and a fatty acyl-CoA.

Steps:
1. NADH + Dihydroxyacetone phosphate + Hydrogen Ion => NAD + Glycerol 3-phosphate; catalyst: Glycerol-3-phosphate dehydrogenase [NAD(+)], cytoplasmic (GPD1)
2. Isodocosanoyl-CoA + Glycerol 3-phosphate => Coenzyme A + LPA(i-22:0/0:0); catalyst: Glycerol-3-phosphate acyltransferase 1, mitochondrial (GPAM)
3. Isotetracosanoyl-CoA + LPA(i-22:0/0:0) => Coenzyme A + PA(i-22:0/i-24:0); catalyst: 1-acyl-sn-glycerol-3-phosphate acyltransferase alpha (AGPAT1)
4. Water + PA(i-22:0/i-24:0) => DG(i-22:0/i-24:0/0:0) + Phosphate; catalyst: Phosphatidate phosphatase LPIN1 (LPIN1)
5. DG(i-22:0/i-24:0/0:0) + Palmityl-CoA => Coenzyme A + TG(i-22:0/i-24:0/16:0); catalyst: Diacylglycerol O-acyltransferase 1 (DGAT1)

Linked pathways:
Glycolysis via Dihydroxyacetone phosphate

Proteins:
Glycerol-3-phosphate acyltransferase 1, mitochondrial (GPAM, Q9HCL2); Glycerol-3-phosphate dehydrogenase [NAD(+)], cytoplasmic (GPD1, P21695); 1-acyl-sn-glycerol-3-phosphate acyltransferase alpha (AGPAT1, Q99943); Diacylglycerol O-acyltransferase 1 (DGAT1, O75907); Phosphatidate phosphatase LPIN1 (LPIN1, Q14693)

Metabolites:
Coenzyme A; DG(i-22:0/i-24:0/0:0); Dihydroxyacetone phosphate; Glycerol 3-phosphate; Hydrogen Ion; Isodocosanoyl-CoA; Isotetracosanoyl-CoA; LPA(i-22:0/0:0); NAD; NADH; PA(i-22:0/i-24:0); Palmityl-CoA; Phosphate; TG(i-22:0/i-24:0/16:0); Water

References:
PMID 18238778, PMID 21873652, PMID 16214399, PMID 8944226, PMID 24549054, PMID 7772607, PMID 14702039, PMID 17974005